1544416.3 (emmamglass/ProbioticsAndWomensHealth): Histidine metabolism
Organism: Corynebacterium oculi
16 reactions and 18 genes.
The model file names no subsystems; reactions are grouped by the subsystem or pathway that their identifiers have in BiGG, VMH, KEGG or MetaCyc, so a group may be only a fragment of its pathway.
Identifiers like chm:B842_05205 are KEGG genes, often of other species, which seem to stand in for this genome's matching genes.

1. 4,5-Dihydro-4-oxo-5-imidazolepropanoate hydro-lyase (rxn02085_c), EC 4.2.1.49
   4-Imidazolone-5-propanoate <-> H2O + Urocanate  (cytosol)
   Genes: chm:B842_05205

2. Phosphoribosyladenosine Triphosphate:Pyrophosphate Phosphoribosyltransferase (rxn19213_c), EC 2.4.2.17
   ATP + PRPP -> PPi + H+ + Phosphoribosyl-ATP  (cytosol)
   Genes: cfk:CFRA_05780

3. Phosphoribosyl-Atp Pyrophosphatase (rxn19898_c), EC 3.6.1.31
   Phosphoribosyl-ATP + H2O -> Phosphoribosyl-AMP + PPi + 2 H+  (cytosol)
   Genes: chn:A605_07405

4. 1-(5-phospho-D-ribosyl)-AMP 1,6-hydrolase (rxn30697_c), EC 3.5.4.19
   H2O + Phosphoribosyl-AMP <-> phosphoribosylformiminoaicar-phosphate  (cytosol)
   Genes: cfk:CFRA_07700

5. 1-(5-Phosphoribosyl)-5-[(5-Phosphoribosylamino)Methylideneamino]Imidazole-4-Carboxamide Ketol-Isomerase (rxn20608_c), EC 5.3.1.16
   phosphoribosylformiminoaicar-phosphate <-> phosphoribulosylformimino-AICAR-phosphate  (cytosol)
   Genes: asoc:CB4_00739

6. GLUTAMIDOTRANS-RXN (rxn19830_c), EC 2.4.2.-, 4.1.3.-, 4.3.2.10
   L-Glutamine + phosphoribulosylformimino-AICAR-phosphate -> L-Glutamate + H+ + D-erythro-imidazol-glycerol-phosphate + AICAR  (cytosol)
   Genes: cei:CEPID_08095 or cdo:CDOO_09150

7. 5-Amino-2-oxopentanoate:2-oxoglutarate aminotransferase (rxn38148_c), EC 2.6.1.9
   L-Glutamate + imidazole acetol-phosphate <-> 2-Oxoglutarate + L-histidinol-phosphate  (cytosol)
   Genes: cut:CUTER_07160 or chm:B842_00765

8. HISTIDPHOS-RXN (rxn30698_c), EC 3.1.3.15
   L-histidinol-phosphate + H2O -> L-Histidinol + Phosphate  (cytosol)
   Genes: ckp:ckrop_1443 or chm:B842_03000

9. Histidinol dehydrogenase (rxn19896_c), EC 1.1.1.23
   NAD + L-Histidinol <-> NADH + H+ + L-Histidinal  (cytosol)
   Genes: cted:CTEST_08720

10. Histidinal dehydrogenase (rxn19892_c), EC 1.1.1.23
   L-Histidinal + H2O + NAD <-> NADH + 2 H+ + L-Histidine  (cytosol)
   Genes: cted:CTEST_08720

11. L-Histidine Ammonia-Lyase (Urocanate-Forming) (rxn00867_c), EC 4.3.1.3
   L-Histidine -> Urocanate + NH3  (cytosol)
   Genes: cee:CENDO_04585

12. N-Formimino-L-glutamate formiminohydrolase (rxn01639_c), EC 3.5.3.8
   Formamide + L-Glutamate -> N-Formimino-L-glutamate + H2O  (cytosol)
   Genes: cei:CEPID_09125

13. N-Formimino-L-glutamate iminohydrolase (rxn01640_c), EC 3.5.3.13
   N-Formimino-L-glutamate + H2O <-> N-Formyl-L-glutamate + NH3  (cytosol)
   Genes: mno:Mnod_1040

14. D-erythro-1-(Imidazol-4-yl)glycerol 3-phosphate hydro-lyase (rxn30708_c), EC 4.2.1.19
   D-erythro-imidazol-glycerol-phosphate -> imidazole acetol-phosphate + H2O  (cytosol)
   Genes: cted:CTEST_08710

15. 4-imidazolone-5-propanoate amidohydrolase (rxn01642_c), EC 3.5.2.7
   H2O + 4-Imidazolone-5-propanoate -> N-Formimino-L-glutamate  (cytosol)
   Genes: crd:CRES_2116

16. Imidazole acetaldehyde:NAD+ oxidoreductase (rxn32516_c), EC 1.2.1.3
   Imidazole acetaldehyde + H2O + NAD <-> 4-Imidazoleacetate + NADH + 2 H+  (cytosol)
   Genes: sld:T261_0279